A KEGG organism pathway
Organism: Erythrobacter sp. JK5 (Prokaryotes > Bacteria > Alphaproteobacteria > Erythrobacter)
The steps and any description are KEGG's general ones. This genome's genes are matched to them by orthology.

## Interactions and regulation (reference wiring, genes placed by orthology)
bla/KDC96_14535 [penP] inhibits beta-Lactam antibiotics.
beta-Lactam antibiotics inhibits KDC96_10585 [mrcA], mrdA, KDC96_08860 [ftsI] and the complex of KDC96_06775 [acrB]/KDC96_13505 [acrB] + KDC96_06770 [acrA]/KDC96_13500 [acrA] + KDC96_12880 [tolC].
beta-Lactam antibiotics indirectly activates KDC96_03420 [ampG]/KDC96_03425 [ampG] and KDC96_14315 [oppA].
KDC96_14315 [oppA] indirectly activates nagZ.
nagZ indirectly inhibits KDC96_03905 [blaI].
KDC96_03905 [blaI] represses expression of bla/KDC96_14535 [penP].
KDC96_03420 [ampG]/KDC96_03425 [ampG] indirectly activates nagZ.
KDC96_03860 [bla2] inhibits beta-Lactam antibiotics.

## Genes
KDC96_03420: MFS transporter [K08218]
KDC96_03425: MFS transporter [K08218]
nagZ (KDC96_09050): (GenBank) beta-N-acetylhexosaminidase [K01207; EC 3.2.1.52]
KDC96_14315: peptide ABC transporter substrate-binding protein [K15580]
KDC96_03905: BlaI/MecI/CopY family transcriptional regulator [K02171]
KDC96_14535: serine hydrolase [K17836; EC 3.5.2.6]
bla (KDC96_15790): (GenBank) class A beta-lactamase [K17836; EC 3.5.2.6]
KDC96_12465: RNA ligase RtcB family protein [K18148]
KDC96_06770: efflux RND transporter periplasmic adaptor subunit [K03585]
KDC96_13500: efflux RND transporter periplasmic adaptor subunit [K03585]
KDC96_06775: efflux RND transporter permease subunit [K18138]
KDC96_13505: efflux RND transporter permease subunit [K18138]
KDC96_12880: TolC family outer membrane protein [K12340]
KDC96_10585: PBP1A family penicillin-binding protein [K05366; EC 2.4.99.28, 3.4.16.4]
mrdA (KDC96_05190): (GenBank) penicillin-binding protein 2 [K05515; EC 3.4.16.4]
KDC96_08860: penicillin-binding protein 2 [K03587; EC 3.4.16.4]
KDC96_03860: MBL fold metallo-hydrolase [K17837; EC 3.5.2.6]

Name of this pathway: beta-Lactam resistance - Erythrobacter sp. JK5
KEGG pathway eryt01501
Class: Human Diseases > Drug resistance: antimicrobial

The beta-lactam antibiotics are the most widely used group of antibiotics, which exert their effect by interfering with the structural crosslinking of peptidoglycans in bacterial cell walls. Over the past decades, a rapid increase in the number of beta-lactam-resistant clinical isolates is observed. Bacterial resistance to beta-lactam antibiotics can be achieved by any of the following strategies: producing inactivating enzymes called beta-lactamases, altering the beta-lactam targets of penicillin-binding proteins (PBPs), reducing transport of beta-lactams into the periplasmic space via changes in porins, and using the mechanisms for exclusion of beta-lactams by way of efflux pumps. Resistance may result from intrinsic properties of organisms, through gene mutations, and through plasmid- and transposon-specified genes.
